Ubiquinone and other terpenoid-quinone biosynthesis in Bifidobacterium pseudocatenulatum
Subsystem of 28026.0 (lanl/friendlyNets), a genome-scale metabolic model of Bifidobacterium pseudocatenulatum. It holds 11 reactions and 4 genes.
The model file names no subsystems; reactions are grouped by the subsystem or pathway that their identifiers have in BiGG, VMH, KEGG or MetaCyc, so a group may be only a fragment of its pathway.

1. L-Tyrosine:2-oxoglutarate aminotransferase (rxn00527_c0), EC 2.6.1.1, 2.6.1.5, 2.6.1.57
   2-Oxoglutarate + L-Tyrosine <=> L-Glutamate + p-hydroxyphenylpyruvate  (cytosol)
   Genes: QTL81208.1 or QTL81769.1 or QTL81769.1 or QTL81769.1 or QTL82067.1 or QTL81821.1

2. chorismate pyruvate-lyase (4-hydroxybenzoate-forming) (rxn00966_c0), EC 4.1.3.40
   Chorismate => 4-Hydroxybenzoate + Pyruvate  (cytosol)

3. all-trans-octaprenyl-diphosphate:4-hydroxybenzoate 3-octaprenyltransferase (rxn03893_c0), EC 2.5.1.-, 2.5.1.39
   4-Hydroxybenzoate + Farnesylfarnesylgeraniol => 3-Octaprenyl-4-hydroxybenzoate + PPi + H+  (cytosol)

4. Chorismate hydroxymutase (rxn01258_c0), EC 5.4.4.2, 5.4.99.6
   Chorismate => Isochorismate  (cytosol)

5. 2-succinyl-5-enolpyruvyl-6-hydroxy-3-cyclohexene-1-carboxylate synthase (rxn11702_c0), EC 2.2.1.9
   Isochorismate + 2-Oxoglutarate + H+ => CO2 + 2-Succinyl-5-enolpyruvyl-6-hydroxy-3-cyclohexene-1-carboxylate  (cytosol)

6. 2-succinyl-6-hydroxy-2,4-cyclohexadiene-1-carboxylate synthase (rxn11703_c0), EC 4.2.99.20
   2-Succinyl-5-enolpyruvyl-6-hydroxy-3-cyclohexene-1-carboxylate => SHCHC + Pyruvate  (cytosol)

7. (1R,6R)-6-hydroxy-2-succinylcyclohexa-2,4-diene-1-carboxylate hydrolyase (2-succinylbenzoate-forming) (rxn02832_c0), EC 4.2.1.113
   SHCHC => H2O + Succinylbenzoate  (cytosol)

8. O-Succinylbenzoate:CoA ligase (AMP-forming) (rxn02831_c0), EC 6.2.1.26
   Succinylbenzoate + ATP + CoA => PPi + AMP + H+ + Succinylbenzoyl-CoA  (cytosol)

9. rxn03396 (rxn03396_c0), EC 1.14.13.-
   2-Octaprenyl-6-methoxyphenol + NADPH + O2 => H2O + NADP + H+ + 2-Octaprenyl-6-methoxy-1,4-benzoquinone  (cytosol)

10. rxn03397_c0, EC 2.1.1.201
   2-Octaprenyl-6-methoxy-1,4-benzoquinone + S-Adenosyl-L-methionine => 2-Octaprenyl-3-methyl-6-methoxy-1,4-benzoquinone + S-Adenosyl-homocysteine + H+  (cytosol)

11. 2-Octaprenyl-3-methyl-6-methoxy-1,4-benzoquinone ,NADPH2:oxygen oxidoreductase (rxn04139_c0), EC 1.14.13.-
   NADPH + O2 + H+ + 2-Octaprenyl-3-methyl-6-methoxy-1,4-benzoquinone => 2-Octaprenyl-3-methyl-5-hydroxy-6-methoxy-1,4-benzoquinone + H2O + NADP  (cytosol)

Genes: QTL81208.1, QTL81769.1, QTL82067.1, QTL81821.1